One subsystem of Gut microbiome atlas model msp_0357, a genome-scale metabolic model of [Clostridium] sp. CAG:169 (metagenomic species pangenome msp_0357): 8 reactions.
The model file names no subsystems; reactions are grouped by the subsystem or pathway that their identifiers have in BiGG, VMH, KEGG or MetaCyc, so a group may be only a fragment of its pathway.

1. hydrogen-peroxide:hydrogen-peroxide oxidoreductase, EC 1.11.1.6
   2 H2O2 => 2 H2O + O2  (cytosol)

2. glycine synthase, EC 2.1.2.10
   NAD + Glycine + Tetrahydrofolate <=> NADH + CO2 + NH3 + 5-10-Methylenetetrahydrofolate  (cytosol)

3. glycolaldehyde:NAD+ oxidoreductase, EC 1.2.1.21
   H2O + NAD + Glycolaldehyde => NADH + 2 H+ + Glycolate  (cytosol)

4. (S)-2-Hydroxy-acid:oxygen 2-oxidoreductase, EC 1.1.3.15
   O2 + Glycolate => H2O2 + Glyoxalate  (cytosol)

5. Glycolate:NAD+ oxidoreductase, EC 1.1.1.26, 1.1.1.29
   NADH + Glyoxalate + H+ => NAD + Glycolate  (cytosol)

6. 2-Phosphoglycolate phosphohydrolase, EC 3.1.3.18
   H2O + 2-Phosphoglycolate => Phosphate + H+ + Glycolate  (cytosol)

7. (R)-Glycerate:NAD+ oxidoreductase, EC 1.1.1.60
   NADH + H+ + Tartronate semialdehyde => NAD + Glycerate  (cytosol)

8. (R)-Glycerate:NADP+ oxidoreductase, EC 1.1.1.60
   NADPH + H+ + Tartronate semialdehyde => NADP + Glycerate  (cytosol)

Subsystem: Glyoxylate and dicarboxylate metabolism